Generated from BioCyc Pathway/Genome Database (SystemsBioinformatics/pub-data): (5Z)-dodecenoate biosynthesis I
Organism: Pseudomonas putida KT2440
6 reactions and 10 genes.
The model file names no subsystems; reactions are grouped by the subsystem or pathway that their identifiers have in BiGG, VMH, KEGG or MetaCyc, so a group may be only a fragment of its pathway.

1. (3R)-3-hydroxydecanoyl-[acyl-carrier protein] hydro-lyase (RXN-9655), EC 2.3.1.85, 2.3.1.86, 4.2.1.59
   a (3R)-3-hydroxydecanoyl-[acp] → a (2E)-dec-2-enoyl-[acp] + H2O  (CCO-CYTOSOL)
   Genes: (PP_4174) or (PP_1602)
   Note: BIOCYC: RXN-9655

2. 5.3.3.14-RXN (_5.3.3.14-RXN)
   a (2E)-dec-2-enoyl-[acp] ⇌ a (3Z)-dec-3-enoyl-[acp]  (CCO-CYTOSOL)
   Genes: PP_4174
   Note: BIOCYC: 5.3.3.14-RXN

3. RXN0-2141, EC 2.3.1.41, 2.3.1.179
   a (3Z)-dec-3-enoyl-[acp] + a malonyl-[acp] + H+ → a (5Z)-3-oxododec-5-enoyl-[acp] + a soluble [acyl-carrier protein] + CO2  (CCO-CYTOSOL)
   Genes: (PP_1916) or (PP_3303) or (PP_4175)
   Note: BIOCYC: RXN0-2141

4. RXN0-2142, EC 1.1.1.100
   a (5Z)-3-oxododec-5-enoyl-[acp] + NADPH + H+ → a (3R,5Z)-3-hydroxydodec-5-enoyl-[acp] + NADP+  (CCO-CYTOSOL)
   Genes: (PP_0581) or (PP_2175) or (PP_2503) or (PP_2783) or (PP_1914)
   Note: BIOCYC: RXN0-2142

5. RXN0-2144, EC 4.2.1.59
   a (3R,5Z)-3-hydroxydodec-5-enoyl-[acp] → a (3E,5Z)-dodeca-3,5-dienoyl-[acp] + H2O  (CCO-CYTOSOL)
   Genes: (PP_1602) or (PP_4174)
   Note: BIOCYC: RXN0-2144

6. RXN0-2145, EC 1.3.1.9
   a (3E,5Z)-dodeca-3,5-dienoyl-[acp] + NADH + H+ → a (5Z)-dodec-5-enoyl-[acp] + NAD+  (CCO-CYTOSOL)
   Note: BIOCYC: RXN0-2145

Genes: PP_1916, PP_3303, PP_4175, PP_4174, PP_1602, PP_0581, PP_2175, PP_2503, PP_2783, PP_1914